ectoine biosynthesis in Ectocarpus
Subsystem of 16bestgem Ectocarpus sp6 SP, a genome-scale metabolic model of Ectocarpus. It holds 3 reactions and 8 genes.

- L-aspartate 4-semialdehyde + phosphate + NADP+ ⇌ L-aspartyl-4-phosphate + NADPH + H+ in the cytosol. L-Aspartate-4-semialdehyde:NADP+ oxidoreductase (phosphorylating), encoded by Ecto_sp6_S_contig4_11585_1.
- L-aspartate + ATP → L-aspartyl-4-phosphate + ADP in the cytosol. ATP:L-aspartate 4-phosphotransferase, encoded by (Ecto_sp6_S_contig116_1765_1) or (Ecto_sp6_S_contig151_4201_1) or (Ecto_sp6_S_contig60_14845_1 and Ecto_sp6_S_contig166_4709_1) or (Ecto_sp6_S_contig7_15909_1 and Ecto_sp6_S_contig4_11315_1).
- L-2,4-diaminobutanoate + acetyl-CoA ⇌ H+ + CoA + (2S)-4-acetamido-2-aminobutanoate in the cytosol. L-2,4-diaminobutyrate acetyltransferase, encoded by Ecto_sp6_S_contig1_84_1.

Genes: Ecto_sp6_S_contig4_11585_1, Ecto_sp6_S_contig116_1765_1, Ecto_sp6_S_contig151_4201_1, Ecto_sp6_S_contig60_14845_1, Ecto_sp6_S_contig166_4709_1, Ecto_sp6_S_contig7_15909_1, Ecto_sp6_S_contig4_11315_1, Ecto_sp6_S_contig1_84_1